Tryptophan metabolism in Lactiplantibacillus plantarum
Subsystem of Lactobacillus plantarum strain NL42 (Tjmoutinho/Lactobacillus), a genome-scale metabolic model of Lactiplantibacillus plantarum. It holds 4 reactions and 3 genes.
The model file names no subsystems; reactions are grouped by the subsystem or pathway that their identifiers have in BiGG, VMH, KEGG or MetaCyc, so a group may be only a fragment of its pathway.

1. rxn03366, EC 1.2.1.-
   H2O + NADP + 5-(2'-Formylethyl)-4,6-dihydroxypicolinate ⇌ NADPH + 2 H+ + 5-(2'-Carboxyethyl)-4,6-dihydroxypicolinate  (cytosol)
   Genes: 1590_._146_._peg_._2222

2. rxn03365, EC 1.2.1.-
   H2O + NAD + 5-(2'-Formylethyl)-4,6-dihydroxypicolinate ⇌ NADH + 2 H+ + 5-(2'-Carboxyethyl)-4,6-dihydroxypicolinate  (cytosol)
   Genes: 1590_._146_._peg_._2222

3. 2-oxoadipate dehydrogenase complex, EC 1.2.4.2, 1.8.1.4, 2.3.1.61
   NAD + CoA + H+ + 2-Oxoadipate ⇌ NADH + CO2 + Glutaryl-CoA  (cytosol)
   Genes: 1590_._146_._peg_._3157

4. Indole-3-acetamide amidohydrolase, EC 3.5.1.4
   H2O + Indole-3-acetamide → NH3 + Indoleacetate  (cytosol)
   Genes: 1590_._146_._peg_._360